Sulfur cycle - Lentibacillus sp. CBA3610
KEGG pathway lex01320
Organism: Lentibacillus sp. CBA3610 (Prokaryotes > Bacteria > Bacilli > Lentibacillus)
Derived from the reference map by orthology, which does not show that the pathway is active here.
Only part of this genome's gene assignments is listed here.
Class: Pathway map

[Reactions]
  Hydrogen sulfide => L-Cysteine. O-Acetyl-L-serine + Hydrogen sulfide <=> L-Cysteine + Acetate (R00897, EC 2.5.1.47). Catalysed by cysteine synthase: cysK (Len3610_05545), cysK (Len3610_16155).

[Modules complete in this genome]
  Cysteine biosynthesis, serine => cysteine (M00021)
